BiGGr 562_28698: Threonine and Lysine Metabolism
Organism: Escherichia coli (genome 562.28698)
20 reactions and 25 genes.
The model file names no subsystems; reactions are grouped by the subsystem or pathway that their identifiers have in BiGG, VMH, KEGG or MetaCyc, so a group may be only a fragment of its pathway.

1. succinyl-diaminopimelate desuccinylase (SDPDS), EC 3.5.1.18
   water + N-(3-carboxylatopropionyl)-LL-2,6-diaminopimelate(2-) => (2S,6S)-2,6-diaminopimelic acid dizwitterion + succinate(2-)  (cytosol)
   Genes: NGEAGJBI_04943

2. diaminopimelate epimerase (DAPE), EC 5.1.1.7
   (2S,6S)-2,6-diaminopimelic acid dizwitterion <=> meso-2,6-diaminopimelic acid dizwitterion  (cytosol)
   Genes: NGEAGJBI_00969

3. diaminopimelate decarboxylase (DAPDC), EC 4.1.1.20
   meso-2,6-diaminopimelic acid dizwitterion + hydron => carbon dioxide + L-lysinium(1+)  (cytosol)
   Genes: NGEAGJBI_00046

4. lysine 2,3-aminomutase (LYSAM), EC 5.4.3.2
   L-lysinium(1+) <=> (3S)-3,6-diammoniohexanoate  (cytosol)
   Genes: NGEAGJBI_01557

5. lysine decarboxylase (LYSDC), EC 4.1.1.18
   hydron + L-lysinium(1+) => cadaverine(2+) + carbon dioxide  (cytosol)
   Genes: NGEAGJBI_02080

6. homoserine kinase (HSK), EC 2.7.1.39
   ATP(4-) + L-homoserine => ADP(3-) + hydron + O-phosphonato-L-homoserine(2-)  (cytosol)
   Genes: NGEAGJBI_01898

7. aspartate kinase (ASPK), EC 2.7.2.4
   L-aspartate(1-) + ATP(4-) <=> 4-phosphonato-L-aspartic acid(2-) + ADP(3-)  (cytosol)
   Genes: NGEAGJBI_01897 or NGEAGJBI_00831 or NGEAGJBI_00736

8. aspartate-semialdehyde dehydrogenase (ASAD), EC 1.2.1.11
   L-aspartic acid 4-semialdehyde + NADP(3-) + hydrogenphosphate <=> 4-phosphonato-L-aspartic acid(2-) + hydron + NADPH(4-)  (cytosol)
   Genes: NGEAGJBI_01376

9. dihydrodipicolinate reductase (NADPH) (DHDPRy), EC 1.3.1.26
   (S)-2,3-dihydrodipicolinate(2-) + hydron + NADPH(4-) => NADP(3-) + (S)-2,3,4,5-tetrahydrodipicolinate(2-)  (cytosol)
   Genes: NGEAGJBI_01924

10. homoserine dehydrogenase (NADPH) (HSDy), EC 1.1.1.3
   L-homoserine + NADP(3-) <=> L-aspartic acid 4-semialdehyde + hydron + NADPH(4-)  (cytosol)
   Genes: NGEAGJBI_00831 or NGEAGJBI_01897

11. dihydrodipicolinate synthase (DHDPS)
   L-aspartic acid 4-semialdehyde + pyruvate => (S)-2,3-dihydrodipicolinate(2-) + 2 water + hydron  (cytosol)
   Genes: NGEAGJBI_04954

12. L-allo-threonine dehydrogenase (ATHRDHr), EC 1.1.1.381
   L-allothreonine zwitterion + NADP(3-) <=> L-2-amino-3-oxobutanoic acid + hydron + NADPH(4-)  (cytosol)
   Genes: NGEAGJBI_03570

13. L-2-amino-3-oxobutanoate decarboxylation (spontaneous) (AOBUTDs), EC 1.1.1.381
   L-2-amino-3-oxobutanoic acid + hydron => ammonioacetone + carbon dioxide  (cytosol)
   Genes: none (spontaneous)

14. aminopropanol dehydrogenase reversible (APPLDHr), EC 1.1.1.75, 2.3.1.37
   ammonioacetone + hydron + NADH(2-) <=> (2R)-2-hydroxypropylammonium + NAD(1-)  (cytosol)
   Genes: NGEAGJBI_00826

15. tetrahydrodipicolinate succinylase (THDPS), EC 2.3.1.117
   water + succinyl-CoA(5-) + (S)-2,3,4,5-tetrahydrodipicolinate(2-) => coenzyme A(4-) + L-2-succinylamino-6-oxoheptanedioate(3-)  (cytosol)
   Genes: NGEAGJBI_02059

16. succinyldiaminopimelate transaminase (SDPTA), EC 2.6.1.17
   2-oxoglutarate(2-) + N-(3-carboxylatopropionyl)-LL-2,6-diaminopimelate(2-) <=> L-glutamate(1-) + L-2-succinylamino-6-oxoheptanedioate(3-)  (cytosol)
   Genes: NGEAGJBI_01453 or NGEAGJBI_03846 or NGEAGJBI_04061 or NGEAGJBI_05119 or NGEAGJBI_02893

17. threonine synthase (THRS_2)
   water + O-phosphonato-L-homoserine(2-) => hydrogenphosphate + L-threonine zwitterion  (cytosol)
   Genes: NGEAGJBI_01899

18. Threonine aldolase (THRA), EC 4.1.2.48, 4.1.2.5
   L-threonine zwitterion => acetaldehyde + glycine  (cytosol)
   Genes: NGEAGJBI_05037 or NGEAGJBI_02782

19. phospho-L-threonine phosphatase (periplasmic) (PTHRpp), EC 3.1.3
   water + O-phosphonato-L-threonine(2-) => hydrogenphosphate + L-threonine zwitterion  (periplasm)
   Genes: NGEAGJBI_00647 or NGEAGJBI_02254

20. L-allo-Threonine Aldolase (THRA2)
   L-allothreonine zwitterion => acetaldehyde + glycine  (cytosol)
   Genes: NGEAGJBI_05037 or NGEAGJBI_02782

Genes: NGEAGJBI_01557, NGEAGJBI_04943, NGEAGJBI_00969, NGEAGJBI_01924, NGEAGJBI_01898, NGEAGJBI_01453, NGEAGJBI_03846, NGEAGJBI_04061, NGEAGJBI_05119, NGEAGJBI_02893, NGEAGJBI_01899, NGEAGJBI_04954, NGEAGJBI_01897, NGEAGJBI_00831, NGEAGJBI_00736, NGEAGJBI_01376, NGEAGJBI_00046, NGEAGJBI_00647, NGEAGJBI_02254, NGEAGJBI_02080, NGEAGJBI_02059, NGEAGJBI_05037, NGEAGJBI_02782, NGEAGJBI_03570, NGEAGJBI_00826